One subsystem of filtered-Reactions.tbl (DriesClose/Validation-PaRMMoSaHN), a genome-scale metabolic model of an organism or community that the file does not name: 3 reactions and 1 gene.

1. UDPglucose 4-epimerase, EC 5.1.3.2
   UDP-glucose <-> UDP-galactose  (cytosol)
   Genes: BPNJPA_06385

2. UDP-N-acetyl-D-glucosamine 4-epimerase, EC 5.1.3.2
   UDP-N-acetylglucosamine <-> UDP-N-acetyl-D-galactosamine  (cytosol)
   Genes: BPNJPA_06385

3. dTDPglucose 4-epimerase, EC 5.1.3.2
   dTDPglucose <-> dTDP-galactose  (cytosol)
   Genes: BPNJPA_06385

Subsystem: UDP-alpha-D-galactose biosynthesis